One subsystem of Path2Models BMID000000141637, a genome-scale metabolic model of Escherichia coli 'BL21-Gold(DE3)pLysS AG': 14 reactions and 13 genes.
The model assigns no subsystems; reactions are grouped by the KEGG pathway of their KEGG reaction, so a group may be only a fragment of its pathway. Arrows are two-way because the pipeline did not curate directions.

1. O3-acetyl-L-serine:hydrogen-sulfide 2-amino-2-carboxyethyltransferase, EC 2.5.1.47, 2.5.1.49, 2.5.1.65, 4.2.99.8
   acetate + L-cysteine zwitterion ⇌ O-acetyl-L-serine zwitterion + hydrogen sulfide  (intracellular)
   Genes: ECBD_1260 or ECBD_1267

2. acetyl-CoA:L-serine O-acetyltransferase, EC 2.3.1.30
   CoA + O-acetyl-L-serine zwitterion ⇌ acetyl-CoA(4-) + L-serine  (intracellular)
   Genes: ECBD_0118

3. O4-succinyl-L-homoserine:hydrogen sulfide S-(3-amino-3-carboxypropyl)transferase, EC 2.5.1.-, 2.5.1.48, 4.2.99.9
   O-succinyl-L-homoserinate(1-) + hydrogen sulfide ⇌ homocysteine zwitterion + succinate(2-)  (intracellular)
   Genes: ECBD_4084

4. Taurine, 2-oxoglutarate:O2 oxidoreductase (sulfite-forming), EC 1.14.11.17
   CO(2) + ammonioacetaldehyde + succinate(2-) + HSO(3)(-) ⇌ 2-oxoglutarate + taurine + dioxygen  (intracellular)
   Genes: ECBD_3293

5. hydrogen-sulfide:NADP+ oxidoreductase, EC 1.8.1.2, 1.8.2.2
   3 H2O + 3 NADP(+) + hydrogen sulfide ⇌ 3 H(+) + 3 NADPH + HSO(3)(-)  (intracellular)
   Genes: ECBD_0965 or ECBD_0966

6. adenosine 3',5'-bisphosphate,sulfite:oxidized-thioredoxin oxidoreductase (3'-phosphoadenosine-5'-phosphosulfate -forming), EC 1.8.4.8
   H(+) + thioredoxin disulfide + adenosine 3',5'-bisphosphate + HSO(3)(-) ⇌ thioredoxin + 3'-phosphoadenosine-5'-phosphosulfate  (intracellular)
   Genes: ECBD_0967

7. ATP:adenylylsulfate 3'-phosphotransferase, EC 2.7.1.25
   H(+) + 3'-phosphoadenosine-5'-phosphosulfate + ADP ⇌ adenosine 5'-phosphosulfate + ATP  (intracellular)
   Genes: ECBD_0974 or ECBD_3815

8. ATP:sulfate adenylyltransferase, EC 2.7.7.4
   H(+) + ATP + sulfate ⇌ diphosphate(3-) + adenosine 5'-phosphosulfate  (intracellular)
   Genes: ECBD_0972 or ECBD_0973

9. 3'-Phospho-5'-adenylyl sulfate 3'-phosphohydrolase, EC 3.1.3.7
   H2O + 3'-phosphoadenosine-5'-phosphosulfate ⇌ adenosine 5'-phosphosulfate + phosphate  (intracellular)
   Genes: ECBD_3815 or ECBD_0974

10. ADP:sulfate adenylyltransferase, EC 2.7.7.5
   H(+) + sulfate + ADP ⇌ adenosine 5'-phosphosulfate + phosphate  (intracellular)
   Genes: ECBD_0972 or ECBD_0973

11. Adenylylsulfate sulfohydrolase, EC 3.6.2.1
   H2O + adenosine 5'-phosphosulfate ⇌ 2 H(+) + AMP + sulfate  (intracellular)
   Genes: ECBD_0972 or ECBD_0973

12. Hydrogen-sulfide:ferredoxin oxidoreductase, EC 1.8.7.1
   8 H(+) + 3 reduced ferredoxin + HSO(3)(-) ⇌ 3 oxidized ferredoxin + 3 H2O + hydrogen sulfide  (intracellular)
   Genes: ECBD_0965 or ECBD_0966

13. hydrogen-sulfide:acceptor oxidoreductase, EC 1.8.99.1
   3 H2O + hydrogen sulfide + an oxidized electron acceptor ⇌ 6 H(+) + AH2 + HSO(3)(-)  (intracellular)
   Genes: ECBD_0965 or ECBD_0966

14. Succinyl-CoA:L-homoserine O-succinyltransferase, EC 2.3.1.46
   CoA + O-succinyl-L-homoserinate(1-) ⇌ L-homoserine zwitterion + succinyl-CoA(5-)  (intracellular)
   Genes: ECBD_4024

Subsystem: Sulfur metabolism